NP_bin_56_pep (JianfengLiu1/Biohydrogen_GEMs_iMeta): Fatty Acid Metabolism
Organism: an organism or community that the file does not name
3 reactions.
The model file names no subsystems; reactions are grouped by the subsystem or pathway that their identifiers have in BiGG, VMH, KEGG or MetaCyc, so a group may be only a fragment of its pathway.

- ATP + 8 CoA + 7 FAD + 7 H2O + Hexadecanoate (n-C16:0) + 7 NAD+ → 8 Acetyl-CoA + AMP + 7 FADH2 + 7 H+ + 7 NADH + Diphosphate in the cytosol. Fatty acid oxidation (n-C16:0), no gene assigned.
- ATP + 9 CoA + 8 FAD + 8 H2O + 8 NAD+ + Octadecanoate (n-C18:0) → 9 Acetyl-CoA + AMP + 8 FADH2 + 8 H+ + 8 NADH + Diphosphate in the cytosol. Fatty acid oxidation (octadecanoate), no gene assigned.
- H2O + Phosphatidyl 1D myo inositol → 1,2-Diacyl-sn-glycerol (dihexadecanoyl, n-C16:0) + H+ + 1D-myo-Inositol 1-phosphate in the cytosol. PLCD, no gene assigned.